Oribacterium_sp._P6A1_[OrispP6A1_FD]-draft (thh32/MiMiC2): genome-scale metabolic model of Oribacterium sp. P6A1
File Oribacterium_sp._P6A1_[OrispP6A1_FD]-draft.xml in the GitHub repository thh32/MiMiC2.

The model has 837 reactions, 921 metabolites and 330 genes. Metabolites by compartment: cytosol 804, extracellular space 111, periplasm 6.

Subsystems (reactions, genes):
- Reactions with no subsystem: 143, 61
- Exchange and demand reactions: 112, 0
- mixed acid fermentation: 48, 13
- heterolactic fermentation: 38, 12
- mycolate biosynthesis: 34, 5
- streptorubin B biosynthesis: 32, 3
- pyruvate fermentation to isobutanol (engineered): 31, 8
- glycolysis I (from glucose 6-phosphate): 30, 9
- glycolysis II (from fructose 6-phosphate): 30, 9
- fatty acid elongation -- saturated: 30, 3
- (5Z)-dodecenoate biosynthesis I: 30, 3
- palmitate biosynthesis II (type II fatty acid synthase): 30, 3
- stearate biosynthesis II (bacteria and plants): 30, 3
- palmitoleate biosynthesis I (from (5Z)-dodec-5-enoate): 30, 3
- 8-amino-7-oxononanoate biosynthesis I: 30, 3
- tetradecanoate biosynthesis (mitochondria): 30, 3
- octanoyl-[acyl-carrier protein] biosynthesis (mitochondria, yeast): 30, 3
- gondoate biosynthesis (anaerobic): 30, 3
- oleate biosynthesis IV (anaerobic): 30, 3
- (5Z)-dodecenoate biosynthesis II: 30, 3
- glycolysis III (from glucose): 29, 8
- phenylethanol biosynthesis: 28, 4
- butanol and isobutanol biosynthesis (engineered): 26, 8
- formaldehyde assimilation II (assimilatory RuMP Cycle): 26, 5
- Bifidobacterium shunt: 24, 10
- BIFIDOSHUNT2: 24, 10
- acetylene degradation: 24, 6
- pyruvate fermentation to butanol I: 24, 4
- 3-hydroxypropanoate/4-hydroxybutanate cycle: 24, 3
- L-methionine degradation III: 23, 7
- pyruvate fermentation to ethanol II: 23, 7
- pyruvate fermentation to ethanol I: 23, 5
- ethanolamine utilization: 23, 6
- serotonin degradation: 23, 4
- noradrenaline and adrenaline degradation: 23, 4
- salidroside biosynthesis: 23, 4
- L-tyrosine degradation III: 22, 4
- L-phenylalanine degradation III: 22, 4
- 3-methylbutanol biosynthesis (engineered): 22, 4
- L-methionine biosynthesis I: 22, 6
- homocysteine and cysteine interconversion: 22, 4
- anteiso-branched-chain fatty acid biosynthesis: 22, 4
- odd iso-branched-chain fatty acid biosynthesis: 22, 4
- even iso-branched-chain fatty acid biosynthesis: 22, 4
- Rubisco shunt: 21, 6
- ethanol degradation I: 21, 4
- pyruvate fermentation to ethanol III: 21, 4
- platensimycin biosynthesis: 21, 2
- oleate beta-oxidation: 21, 1
- (S)-propane-1,2-diol degradation: 20, 4
- L-methionine biosynthesis II (plants): 20, 5
- pyruvate fermentation to butanol II (engineered): 20, 2
- pyruvate fermentation to butanoate: 20, 2
- L-tryptophan degradation V (side chain pathway): 19, 3
- L-valine degradation II: 19, 3
- L-leucine degradation III: 19, 3
- L-isoleucine degradation II: 19, 3
- acetaldehyde biosynthesis I: 19, 3
- ethanol degradation II: 19, 3
- phytol degradation: 19, 3
- fatty acid beta-oxidation I: 19, 1
- L-glutamate degradation V (via hydroxyglutarate): 19, 1
- phenylacetate degradation I (aerobic): 19, 1
- benzoyl-CoA degradation I (aerobic): 19, 1
- fatty acid beta-oxidation II (peroxisome): 19, 1
- glutaryl-CoA degradation: 19, 1
- 4-hydroxybenzoate biosynthesis III (plants): 19, 1
- fatty acid beta-oxidation VI (peroxisome): 19, 1
- pyruvate fermentation to hexanol (engineered): 19, 1
- androstenedione degradation: 19, 1
- cholesterol degradation to androstenedione I (cholesterol oxidase): 19, 1
- cholesterol degradation to androstenedione II (cholesterol dehydrogenase): 19, 1
- methyl ketone biosynthesis (engineered): 19, 1
- fatty acid salvage: 19, 1
- (R)- and (S)-3-hydroxybutanoate biosynthesis (engineered): 19, 1
- 2-methylpropene degradation: 19, 1
- methyl tert-butyl ether degradation: 19, 1
- androstenedione degradation II (anaerobic): 19, 1
- 2-methyl-branched fatty acid beta-oxidation: 19, 1
- valproate beta-oxidation: 19, 1
- petroselinate biosynthesis: 19, 3
- cis-vaccenate biosynthesis: 19, 3
- L-glutamine biosynthesis III: 18, 4
- methylaspartate cycle: 17, 7
- fatty acid biosynthesis initiation (type I): 17, 6
- reductive TCA cycle I: 16, 6
- anaerobic energy metabolism (invertebrates, cytosol): 16, 3
- 1,3-propanediol biosynthesis (engineered): 16, 2
- stearate biosynthesis III (fungi): 16, 3
- palmitate biosynthesis I (type I fatty acid synthase): 16, 3
- cellulose degradation II (fungi): 15, 4
- TCA cycle IV (2-oxoglutarate decarboxylase): 15, 5
- partial TCA cycle (obligate autotrophs): 15, 5
- TCA cycle V (2-oxoglutarate synthase): 15, 5
- TCA cycle VII (acetate-producers): 15, 5
- TCA cycle VI (Helicobacter): 15, 5
- TCA cycle I (prokaryotic): 15, 5
- L-isoleucine biosynthesis I (from threonine): 14, 7
- alpha-tomatine degradation: 14, 3
- linamarin degradation: 14, 3
- coumarin biosynthesis (via 2-coumarate): 14, 3
- lotaustralin degradation: 14, 3
- linustatin bioactivation: 14, 3
- neolinustatin bioactivation: 14, 3
- firefly bioluminescence: 14, 3
- tRNA charging: 14, 14
- methylerythritol phosphate pathway I: 13, 8
- methylerythritol phosphate pathway II: 13, 8
- L-isoleucine biosynthesis III: 12, 5
- L-valine biosynthesis: 12, 5
- glycolysis V (Pyrococcus): 12, 4
- Entner-Doudoroff pathway III (semi-phosphorylative): 12, 4
- seleno-amino acid biosynthesis (plants): 12, 6
- muropeptide degradation: 12, 1
- glutathione degradation (DUG pathway-yeast): 12, 1
- folate transformations I: 12, 5
- formaldehyde assimilation III (dihydroxyacetone cycle): 12, 6
- (8E,10E)-dodeca-8,10-dienol biosynthesis: 12, 1
- Spodoptera littoralis pheromone biosynthesis: 12, 1
- fatty acid biosynthesis initiation I: 12, 4
- L-arginine biosynthesis II (acetyl cycle): 11, 9
- pentose phosphate pathway (non-oxidative branch) II: 11, 2
- Calvin-Benson-Bassham cycle: 11, 4
- Entner-Doudoroff pathway II (non-phosphorylative): 10, 2
- purine nucleobases degradation II (anaerobic): 10, 6
- PWY66-429: 10, 5
- folate transformations II: 10, 5
- pentose phosphate pathway (non-oxidative branch): 10, 3
- gluconeogenesis I: 9, 8
- (S)-lactate fermentation to propanoate, acetate and hydrogen: 9, 9
- C4 photosynthetic carbon assimilation cycle, NAD-ME type: 9, 3
- C4 photosynthetic carbon assimilation cycle, PEPCK type: 9, 3
- L-arginine biosynthesis III (via N-acetyl-L-citrulline): 9, 8
- L-arginine biosynthesis IV (archaebacteria): 9, 8
- TCA cycle II (plants and fungi): 9, 5
- TCA cycle III (animals): 9, 5
- N10-formyl-tetrahydrofolate biosynthesis: 9, 4
- pentose phosphate pathway (partial): 9, 1
- reductive TCA cycle II: 9, 5
- phenylethylamine degradation I: 9, 1
- L-threonine degradation III (to methylglyoxal): 9, 1
- L-asparagine degradation III (mammalian): 8, 2
- L-glutamate degradation II: 8, 3
- L-lysine biosynthesis I: 8, 5
- L-lysine biosynthesis II: 8, 5
- L-lysine biosynthesis VI: 8, 5
- L-tryptophan degradation X (mammalian, via tryptamine): 8, 3
- LWP-GS: 8, 4
- beta-D-glucuronide and D-glucuronate degradation: 8, 5
- cob(II)yrinate a,c-diamide biosynthesis II (late cobalt incorporation): 8, 4
- NAD/NADP-NADH/NADPH cytosolic interconversion (yeast): 7, 1
- L-aspartate degradation I: 7, 1
- L-aspartate biosynthesis: 7, 1
- L-aspartate degradation II: 7, 1
- sulfolactate degradation III: 7, 1
- (R)-cysteate degradation: 7, 1
- coenzyme M biosynthesis II: 7, 1
- L-lysine biosynthesis III: 7, 4
- L-phenylalanine degradation IV (mammalian, via side chain): 7, 2
- glucosinolate biosynthesis from homomethionine: 7, 4
- glucosinolate biosynthesis from phenylalanine: 7, 4
- glutathione-mediated detoxification I: 7, 4
- glucosinolate biosynthesis from tryptophan: 7, 4
- glutathione-mediated detoxification II: 7, 4
- glucosinolate biosynthesis from tyrosine: 7, 4
- felinine and 3-methyl-3-sulfanylbutan-1-ol biosynthesis: 7, 4
- glucosinolate biosynthesis from dihomomethionine: 7, 4
- glucosinolate biosynthesis from trihomomethionine: 7, 4
- glucosinolate biosynthesis from tetrahomomethionine: 7, 4
- glucosinolate biosynthesis from pentahomomethionine: 7, 4
- glucosinolate biosynthesis from hexahomomethionine: 7, 4
- glyoxylate cycle: 7, 2
- D-galacturonate degradation I: 7, 7
- L-isoleucine biosynthesis II: 6, 5
- L-isoleucine biosynthesis IV: 6, 5
- S-adenosyl-L-methionine salvage I: 6, 3
- gluconeogenesis III: 6, 7
- flavin biosynthesis I (bacteria and plants): 6, 4
- UDP-N-acetylmuramoyl-pentapeptide biosynthesis I (meso-diaminopimelate containing): 6, 5
- PEPTIDOGLYCANSYN-PWY2: 6, 5
- L-cysteine biosynthesis III (from L-homocysteine): 6, 4
- reductive acetyl coenzyme A pathway I (homoacetogenic bacteria): 6, 3
- glycerol degradation III: 6, 4
- long chain fatty acid ester synthesis (engineered): 5, 5
- adenosine ribonucleotides de novo biosynthesis: 5, 3
- glycine betaine degradation I: 5, 3
- L-threonine degradation V: 5, 3
- formaldehyde assimilation I (serine pathway): 5, 3
- peptidoglycan recycling I: 5, 3
- UDP-N-acetylmuramoyl-pentapeptide biosynthesis II (lysine-containing): 5, 4
- UDP-N-acetylmuramoyl-pentapeptide biosynthesis III (meso-diaminopimelate containing): 5, 4
- L-histidine biosynthesis: 5, 2
- folate polyglutamylation: 5, 3
- D-galactose degradation I (Leloir pathway): 5, 3
- guanosine ribonucleotides de novo biosynthesis: 5, 2
- L-valine degradation I: 5, 3
- glycogen biosynthesis III (from alpha-maltose 1-phosphate): 5, 3
- 3-hydroxypropanoate cycle: 5, 2
- L-rhamnose degradation I: 5, 2
- peptidoglycan maturation (meso-diaminopimelate containing): 5, 1
- pyruvate fermentation to acetoin III: 4, 4
- pyruvate fermentation to acetate VIII: 4, 4
- acetaldehyde biosynthesis II: 4, 4
- poly(ribitol phosphate) wall teichoic acid biosynthesis I (B. subtilis): 4, 10
- poly(ribitol phosphate) wall teichoic acid biosynthesis II (S. aureus): 4, 10
- poly(glycerol phosphate) wall teichoic acid biosynthesis: 4, 10
- autoinducer AI-2 biosynthesis I: 4, 2
- autoinducer AI-2 biosynthesis II (Vibrio): 4, 2
- 5'-deoxyadenosine degradation II: 4, 2
- L-citrulline biosynthesis: 4, 5
- UMP biosynthesis I: 4, 4
- UMP biosynthesis III: 4, 4
- L-ornithine biosynthesis I: 4, 3
- toxoflavin biosynthesis: 4, 2
- photorespiration: 4, 3
- seleno-amino acid detoxification and volatilization I: 4, 4
- seleno-amino acid detoxification and volatilization III: 4, 4
- L-methionine degradation II: 4, 4
- dimethyl sulfide biosynthesis from methionine: 4, 4
- TRPSYN-PWY2: 4, 3
- L-phenylalanine biosynthesis I: 4, 1
- L-tyrosine biosynthesis I: 4, 2
- L-phenylalanine biosynthesis III (cytosolic, plants): 4, 1
- L-lysine biosynthesis IV: 4, 2
- coenzyme B biosynthesis: 4, 2
- L-lysine biosynthesis V: 4, 2
- traumatin and (Z)-3-hexen-1-yl acetate biosynthesis: 4, 2
- detoxification of reactive carbonyls in chloroplasts: 4, 2
- ethylene glycol biosynthesis (engineered): 4, 2
- GDP-L-fucose biosynthesis I (from GDP-D-mannose): 4, 1
- 5-aminoimidazole ribonucleotide biosynthesis I: 4, 4
- L-leucine degradation I: 4, 2
- pectin degradation II: 4, 2
- L-arabinose degradation I: 4, 2
- putrescine degradation III: 4, 1
- L-tryptophan degradation VI (via tryptamine): 4, 1
- melatonin degradation II: 4, 1
- dopamine degradation: 4, 1
- aromatic biogenic amine degradation (bacteria): 4, 1
- TYR-DEG-4HPAC: 4, 1
- dTDP-D-desosamine biosynthesis: 4, 2
- dTDP-N-acetylviosamine biosynthesis: 4, 2
- siroheme biosynthesis: 4, 2
- factor 430 biosynthesis: 4, 2
- cob(II)yrinate a,c-diamide biosynthesis I (early cobalt insertion): 4, 2
- flavin biosynthesis II (archaea): 4, 3
- bile acids deconjugation: 4, 1
- luteolin triglucuronide degradation: 4, 3
- urea degradation I: 3, 2
- UTP and CTP dephosphorylation II: 3, 11
- UTP and CTP dephosphorylation I: 3, 11
- molybdenum cofactor biosynthesis: 3, 10
- EXC-STARCH-N27: 3, 12
- methylgallate degradation: 3, 2
- protocatechuate degradation I (meta-cleavage pathway): 3, 2
- L-threonine degradation I: 3, 3
- L-serine degradation: 3, 2
- 2'-deoxy-alpha-D-ribose 1-phosphate degradation: 3, 2
- 2-deoxy-D-ribose degradation I: 3, 2
- L-lysine fermentation to acetate and butanoate: 3, 3
- L-glutamine biosynthesis I: 3, 1
- nitrate reduction II (assimilatory): 3, 1
- nitrate reduction VI (assimilatory): 3, 1
- nitrate reduction V (assimilatory): 3, 1
- ammonia assimilation cycle II: 3, 1
- purine nucleobases degradation I (anaerobic): 3, 2
- ppGpp biosynthesis: 3, 2
- dipicolinate biosynthesis: 3, 2
- L-cysteine biosynthesis I: 3, 4
- L-homocysteine biosynthesis: 3, 2
- S-methyl-5-thio-alpha-D-ribose 1-phosphate degradation II: 3, 2
- S-methyl-5-thio-alpha-D-ribose 1-phosphate degradation III: 3, 2
- L-tryptophan biosynthesis: 3, 3
- L-phenylalanine degradation II (anaerobic): 3, 1
- L-tyrosine degradation IV (to 4-methylphenol): 3, 2
- L-phenylalanine degradation VI (Stickland reaction): 3, 1
- sucrose degradation II (sucrose synthase): 3, 1
- D-sorbitol degradation I: 3, 1
- sucrose degradation IV (sucrose phosphorylase): 3, 1
- sucrose degradation III (sucrose invertase): 3, 1
- mannitol cycle: 3, 1
- sucrose degradation VII (sucrose 3-dehydrogenase): 3, 1
- sucrose degradation I (sucrose phosphotransferase): 3, 1
- formate assimilation into 5,10-methylenetetrahydrofolate: 3, 2
- formaldehyde oxidation VII (THF pathway): 3, 1
- glycogen biosynthesis I (from ADP-D-Glucose): 3, 4
- starch biosynthesis: 3, 4
- uracil degradation I (reductive): 3, 4
- thymine degradation: 3, 4
- L-leucine biosynthesis: 3, 1
- aliphatic glucosinolate biosynthesis, side chain elongation cycle: 3, 1
- 5-aminoimidazole ribonucleotide biosynthesis II: 3, 3
- inosine-5'-phosphate biosynthesis I: 3, 2
- inosine-5'-phosphate biosynthesis II: 3, 2
- IMPSYN-HIGH-HCO3: 3, 2
- urea cycle: 3, 3
- D-galactose detoxification: 3, 1
- stachyose degradation: 3, 1
- L-isoleucine degradation I: 3, 1
- hydrogen sulfide biosynthesis II (mammalian): 3, 4
- trehalose biosynthesis IV: 3, 1
- chorismate biosynthesis from 3-dehydroquinate: 3, 2
- quinate degradation I: 3, 1
- shikimate degradation I: 3, 1
- pyrimidine deoxyribonucleosides degradation: 3, 1
- Entner-Doudoroff shunt: 3, 2
- N-acetyl-D-galactosamine degradation: 3, 3
- D-galactosamine and N-acetyl-D-galactosamine degradation: 3, 3
- D-fructuronate degradation: 3, 3
- dTDP-L-rhamnose biosynthesis: 3, 2
- coenzyme A biosynthesis I (prokaryotic): 3, 1
- 4-deoxy-L-threo-hex-4-enopyranuronate degradation: 3, 2
- thiazole component of thiamine diphosphate biosynthesis II: 3, 4
- thiazole component of thiamine diphosphate biosynthesis I: 3, 4
- pyridoxal 5'-phosphate biosynthesis I: 3, 4
- THIAZOLE-SYN-GS1: 3, 4
- L-ascorbate biosynthesis VI (engineered pathway): 3, 1
- biotin-carboxyl carrier protein assembly: 3, 2
- glyoxylate assimilation: 3, 2
- LNT-DEGRADATION: 3, 8
- (aminomethyl)phosphonate degradation: 2, 1
- glyphosate degradation III: 2, 1
- arsenic detoxification (yeast): 2, 12
- arsenate detoxification III (mycothiol): 2, 12
- oleandomycin activation/inactivation: 2, 10
- arsenate detoxification II: 2, 12
- PI-ABC-TRANS: 2, 11
- polyphosphate metabolism: 2, 1
- NAD salvage pathway V (PNC V cycle): 2, 1
- pyridine nucleotide cycling (plants): 2, 1
- NAD biosynthesis from 2-amino-3-carboxymuconate semialdehyde: 2, 1
- NAD salvage pathway II (PNC IV cycle): 2, 1
- NAD salvage pathway I (PNC VI cycle): 2, 1
- NAD de novo biosynthesis I (from aspartate): 2, 1
- reductive monocarboxylic acid cycle: 2, 1
- L-carnitine degradation III: 2, 2
- chitin degradation to ethanol: 2, 2
- L-malate degradation II: 2, 2
- C4 photosynthetic carbon assimilation cycle, NADP-ME type: 2, 2
- hypoglycin biosynthesis: 2, 2
- 2-aminoethylphosphonate degradation I: 2, 1
- 2-hydroxypenta-2,4-dienoate degradation: 2, 1
- L-threonine degradation IV: 2, 1
- triethylamine degradation: 2, 1
- sulfoacetaldehyde degradation IV: 2, 1
- methanogenesis from acetate: 2, 2
- gallate degradation III (anaerobic): 2, 2
- acetate and ATP formation from acetyl-CoA I: 2, 2
- pyruvate fermentation to acetate II: 2, 2
- L-asparagine biosynthesis I: 2, 4
- L-asparagine biosynthesis III (tRNA-dependent): 2, 4
- glutaminyl-tRNAgln biosynthesis via transamidation: 2, 4
- UMP biosynthesis II: 2, 4
- incomplete reductive TCA cycle: 2, 4
- L-homoserine biosynthesis: 2, 1
- ectoine biosynthesis: 2, 1
- 3-dehydroquinate biosynthesis II (archaea): 2, 1
- spermidine biosynthesis II: 2, 1
- norspermidine biosynthesis: 2, 1
- grixazone biosynthesis: 2, 1
- L-methionine biosynthesis IV: 2, 1
- PWY-6559-2: 2, 1
- UTP and CTP de novo biosynthesis: 2, 1
- (S)-reticuline biosynthesis I: 2, 1
- rosmarinic acid biosynthesis I: 2, 1
- L-tryptophan degradation VIII (to tryptophol): 2, 1
- L-tyrosine degradation II: 2, 1
- 4-hydroxybenzoate biosynthesis I (eukaryotes): 2, 1
- indole-3-acetate biosynthesis II: 2, 1
- 4-hydroxyphenylpyruvate biosynthesis: 2, 1
- atromentin biosynthesis: 2, 1
- L-tyrosine degradation V (Stickland reaction): 2, 1
- indole-3-acetate biosynthesis VI (bacteria): 2, 1
- L-tryptophan degradation IV (via indole-3-lactate): 2, 1
- L-tyrosine degradation I: 2, 1
- L-tyrosine biosynthesis II: 2, 1
- CMP-legionaminate biosynthesis I: 2, 1
- UDP-N-acetyl-D-galactosamine biosynthesis III: 2, 1
- UDP-N-acetyl-D-glucosamine biosynthesis II: 2, 1
- UDP-N-acetyl-D-glucosamine biosynthesis I: 2, 1
- trehalose degradation I (low osmolarity): 2, 3
- pyruvate fermentation to propanoate I: 2, 3
- glycine biosynthesis I: 2, 1
- glycine betaine degradation II (mammalian): 2, 1
- dTMP de novo biosynthesis (mitochondrial): 2, 1
- L-methionine salvage from L-homocysteine: 2, 1
- CDP-4-dehydro-3,6-dideoxy-D-glucose biosynthesis: 2, 2
- CDP-6-deoxy-D-gulose biosynthesis: 2, 2
- L-arabinose degradation II: 2, 3
- D-galactose degradation IV: 2, 3
- ribose phosphorylation: 2, 1
- pseudouridine degradation: 2, 1
- inosine-5'-phosphate biosynthesis III: 2, 1
- canavanine biosynthesis: 2, 2
- trans, trans-farnesyl diphosphate biosynthesis: 2, 0
- mevalonate pathway II (archaea): 2, 0
- mono-trans, poly-cis decaprenyl phosphate biosynthesis: 2, 0
- all-trans-farnesol biosynthesis: 2, 0
- bisabolene biosynthesis (engineered): 2, 0
- isoprene biosynthesis II (engineered): 2, 0
- mevalonate pathway III (archaea): 2, 0
- mevalonate pathway IV (archaea): 2, 0
- mevalonate pathway I: 2, 0
- inosine 5'-phosphate degradation: 2, 1
- adenosine nucleotides degradation I: 2, 1
- L-arginine degradation IV (arginine decarboxylase/agmatine deiminase pathway): 2, 2
- putrescine biosynthesis II: 2, 2
- citrate degradation: 2, 2
- purine ribonucleosides degradation: 2, 1
- adenine and adenosine salvage III: 2, 1
- adenine and adenosine salvage V: 2, 1
- purine deoxyribonucleosides degradation II: 2, 1
- purine deoxyribonucleosides degradation I: 2, 1
- adenosine nucleotides degradation II: 2, 1
- trehalose degradation VI (periplasmic): 2, 2
- tetrahydrofolate biosynthesis: 2, 1
- FOLATE-SYN-GS1: 2, 1
- tetrahydrofolate salvage from 5,10-methenyltetrahydrofolate: 2, 2
- D-galactarate degradation I: 2, 2
- D-glucarate degradation I: 2, 2
- propanoyl CoA degradation I: 2, 2
- quinate degradation II: 2, 1
- pyrimidine ribonucleosides degradation: 2, 1
- nucleoside and nucleotide degradation (archaea): 2, 1
- N-acetylglucosamine degradation I: 2, 1
- chitin derivatives degradation: 2, 1
- m-cresol degradation: 2, 1
- 1,3-dimethylbenzene degradation to 3-methylbenzoate: 2, 1
- 1,4-dimethylbenzene degradation to 4-methylbenzoate: 2, 1
- 3-chlorotoluene degradation II: 2, 1
- salicortin biosynthesis: 2, 1
- salicin biosynthesis: 2, 1
- 2,5-xylenol and 3,5-xylenol degradation: 2, 1
- toluene degradation to benzoate: 2, 1
- dTDP-N-acetylthomosamine biosynthesis: 2, 2
- beta-alanine biosynthesis I: 2, 1
- N-methyl-Δ1-pyrrolinium cation biosynthesis: 2, 1
- histamine degradation: 2, 1
- L-ornithine biosynthesis II: 2, 1
- L-proline biosynthesis I: 2, 1
- L-Ndelta-acetylornithine biosynthesis: 2, 1
- adenosylcobalamin biosynthesis from adenosylcobinamide-GDP I: 2, 1
- adeninyl adenosylcobamide biosynthesis from adenosylcobinamide-GDP: 2, 1
- 2-methyladeninyl adenosylcobamide biosynthesis from adenosylcobinamide-GDP: 2, 1
- 5-methoxy-6-methylbenzimidazolyl adenosylcobamide biosynthesis from adenosylcobinamide-GDP: 2, 1
- 5-methoxybenzimidazolyl adenosylcobamide biosynthesis from adenosylcobinamide-GDP: 2, 1
- 5-methylbenzimidazolyl adenosylcobamide biosynthesis from adenosylcobinamide-GDP: 2, 1
- 5-hydroxybenzimidazolyl adenosylcobamide biosynthesis from adenosylcobinamide-GDP: 2, 1
- benzimidazolyl adenosylcobamide biosynthesis from adenosylcobinamide-GDP: 2, 1
- S-adenosyl-L-methionine cycle II: 2, 1
- formaldehyde oxidation III (mycothiol-dependent): 2, 1
- formaldehyde oxidation V (bacillithiol-dependent): 2, 1
- 3-phenylpropanoate and 3-(3-hydroxyphenyl)propanoate degradation to 2-hydroxypentadienoate: 2, 1
- cinnamate and 3-hydroxycinnamate degradation to 2-hydroxypentadienoate: 2, 1
- candicidin biosynthesis: 2, 2
- citrate lyase activation: 2, 3
- glycogen biosynthesis II (from UDP-D-Glucose): 2, 2
- trans-4-hydroxy-L-proline degradation I: 2, 2
- [2Fe-2S] iron-sulfur cluster biosynthesis: 2, 1
- bis(guanylyl molybdopterin) cofactor sulfurylation: 2, 1
- cytidylyl molybdenum cofactor sulfurylation: 2, 1
- cyanuric acid degradation II: 1, 1
- cyanuric acid degradation I: 1, 1
- glycolate and glyoxylate degradation I: 1, 3
- pyruvate fermentation to (R)-acetoin I: 1, 3
- pyruvate fermentation to (R)-acetoin II: 1, 3
- pyruvate fermentation to (S)-acetoin: 1, 3
- pyruvate decarboxylation to acetyl CoA: 1, 3
- pyrimidine deoxyribonucleotides de novo biosynthesis III: 1, 10
- pyrimidine deoxyribonucleotides de novo biosynthesis I: 1, 10
- pyrimidine deoxyribonucleotides de novo biosynthesis IV: 1, 10
- pyrimidine deoxyribonucleotides biosynthesis from CTP: 1, 10
- ATP biosynthesis: 1, 10
- NA-F0F1ATPSYN: 1, 10
- L-glutamate biosynthesis IV: 1, 4
- ethylene biosynthesis I (plants): 1, 1
- D-malate degradation: 1, 1
- sulfoacetaldehyde degradation I: 1, 1
- sulfolactate degradation II: 1, 1
- 5-oxo-L-proline metabolism: 1, 1
- L-glutamine degradation I: 1, 3
- L-glutamate biosynthesis I: 1, 3
- glycine degradation (Stickland reaction): 1, 1
- L-alanine degradation I: 1, 1
- ansatrienin biosynthesis: 1, 1
- PWY-8072: 1, 1
- 6-hydroxymethyl-dihydropterin diphosphate biosynthesis III (Chlamydia): 1, 1
- L-lysine degradation VI: 1, 1
- L-asparagine biosynthesis II: 1, 1
- L-asparagine degradation I: 1, 1
- mycolyl-arabinogalactan-peptidoglycan complex biosynthesis: 1, 1
- D-cycloserine biosynthesis: 1, 1
- L-cysteine biosynthesis VII (from S-sulfo-L-cysteine): 1, 1
- N-3-oxalyl-L-2,3-diaminopropanoate biosynthesis: 1, 1
- L-histidine degradation V: 1, 1
- L-homophenylalanine biosynthesis: 1, 1
- jadomycin biosynthesis: 1, 3
- glycerol degradation I: 1, 1
- GDP-D-rhamnose biosynthesis: 1, 1
- GDP-6-deoxy-D-talose biosynthesis: 1, 1
- GDP-D-perosamine biosynthesis: 1, 1
- GDP-L-colitose biosynthesis: 1, 1
- GDP-mycosamine biosynthesis: 1, 1
- L-cysteine degradation III: 1, 1
- PWY3: 1, 1
- glucosylglycerol biosynthesis: 1, 2
- streptomycin biosynthesis: 1, 1
- glycerol degradation V: 1, 1
- glycerol degradation II: 1, 1
- arsenate detoxification V: 1, 2
- 4-amino-2-methyl-5-diphosphomethylpyrimidine biosynthesis II: 1, 1
- L-alanine biosynthesis I: 1, 1
- UDP-alpha-D-galacturonate biosynthesis I (from UDP-D-glucuronate): 1, 1
- L-ascorbate biosynthesis V (euglena, D-galacturonate pathway): 1, 1
- L-citrulline degradation: 1, 1
- L-ornithine degradation II (Stickland reaction): 1, 1
- PWY-8187: 1, 1
- S-methyl-5'-thioadenosine degradation IV: 1, 2
- S-methyl-5'-thioadenosine degradation I: 1, 2
- Rapoport-Luebering glycolytic shunt: 1, 1
- succinoglycan biosynthesis: 1, 1
- Salmonella enterica serotype O:4 O antigen biosynthesis (group B1): 1, 1
- Salmonella enterica serotype O:8 O antigen biosynthesis: 1, 1
- Salmonella enterica serotype O:9 O antigen biosynthesis: 1, 1
- Salmonella enterica serotype O:3,10 O antigen biosynthesis: 1, 1
- Salmonella enterica serotype O:9,46 O antigen biosynthesis: 1, 1
- Salmonella enterica serotype O:2 O antigen biosynthesis: 1, 1
- purine deoxyribonucleosides salvage: 1, 1
- acetone degradation I (to methylglyoxal): 1, 1
- acetone degradation II (to acetoacetate): 1, 1
- isopropanol biosynthesis (engineered): 1, 1
- acetone degradation III (to propane-1,2-diol): 1, 1
- D-arabitol degradation: 1, 2
- xylitol degradation: 1, 2
- D-xylose degradation I: 1, 2
- L-histidine degradation III: 1, 1
- L-phenylalanine biosynthesis II: 1, 0
- L-tyrosine biosynthesis III: 1, 0
- salinosporamide A biosynthesis: 1, 0
- bacilysin biosynthesis: 1, 0
- 4-aminobenzoate biosynthesis: 1, 2
- chloramphenicol biosynthesis: 1, 2
- 3-dimethylallyl-4-hydroxybenzoate biosynthesis: 1, 1
- 3-dehydroquinate biosynthesis I: 1, 1
- shikimate degradation II: 1, 0
- retinoate biosynthesis I: 1, 1
- L-lysine degradation XI (mammalian): 1, 1
- DIBOA-glucoside biosynthesis: 1, 2
- sphingosine and sphingosine-1-phosphate metabolism: 1, 1
- dTDP-D-forosamine biosynthesis: 1, 1
- dTDP-3-acetamido-alpha-D-fucose biosynthesis: 1, 1
- dTDP-D-olivose, dTDP-D-oliose and dTDP-D-mycarose biosynthesis: 1, 1
- dTDP-L-olivose biosynthesis: 1, 1
- dTDP-L-mycarose biosynthesis: 1, 1
- dTDP-L-megosamine biosynthesis: 1, 1
- dTDP-4-O-demethyl-beta-L-noviose biosynthesis: 1, 1
- dTDP-D-beta-fucofuranose biosynthesis: 1, 1
- dTDP-3-acetamido-3,6-dideoxy-alpha-D-glucose biosynthesis: 1, 1
- dTDP-6-deoxy-alpha-D-allose biosynthesis: 1, 1
- dTDP-alpha-D-mycaminose biosynthesis: 1, 1
- dTDP-beta-L-4-epi-vancosamine biosynthesis: 1, 1
- dTDP-beta-L-digitoxose biosynthesis: 1, 1
- dTDP-D-ravidosamine and dTDP-4-acetyl-D-ravidosamine biosynthesis: 1, 1
- dTDP-L-daunosamine biosynthesis: 1, 1
- nicotinate degradation III: 1, 3
- L-arginine degradation VIII (arginine oxidase pathway): 1, 2
- L-arginine degradation IX (arginine:pyruvate transaminase pathway): 1, 2
- L-arginine degradation XII: 1, 2
- galactitol degradation: 1, 2
- lactose and galactose degradation I: 1, 2
- fructose degradation: 1, 2
- coenzyme A biosynthesis II (eukaryotic): 1, 1
- CDP-tyvelose biosynthesis: 1, 1
- ADP-L-glycero-beta-D-manno-heptose biosynthesis: 1, 3
- adenosylcobinamide-GDP biosynthesis from cobyrinate a,c-diamide: 1, 1
- toluene degradation to benzoyl-CoA (anaerobic): 1, 1
- two-component alkanesulfonate monooxygenase: 1, 1
- 5,6-dimethylbenzimidazole biosynthesis I (aerobic): 1, 1
- bacterial bioluminescence: 1, 1
- L-lyxose degradation: 1, 1
- L-ascorbate degradation I (bacterial, anaerobic): 1, 1
- L-ascorbate degradation II (bacterial, aerobic): 1, 1
- aminopropanol phosphate biosynthesis I: 1, 1
- PYR-TO-BUT-NADPH: 1, 1
- fatty acid biosynthesis (plant mitochondria): 1, 0
- mupirocin biosynthesis: 1, 0
- bryostatin biosynthesis: 1, 0
- pederin biosynthesis: 1, 0
- protein N-glycosylation initial phase (eukaryotic): 1, 1
- protein N-glycosylation (Haloferax volcanii): 1, 1
- protein O-mannosylation I (yeast): 1, 1
- protein O-mannosylation II (mammals, core M1 and core M2): 1, 1
- protein O-mannosylation III (mammals, core M3): 1, 1
- photosynthesis light reactions: 1, 5
- starch degradation III: 1, 1
- starch degradation IV: 1, 1
- L-selenocysteine biosynthesis I (bacteria): 1, 1
- L-selenocysteine biosynthesis II (archaea and eukaryotes): 1, 1
- queuosine biosynthesis: 1, 1
- queuosine biosynthesis III (queuosine salvage): 1, 1
- tetrapyrrole biosynthesis I (from glutamate): 1, 1
- polymyxin resistance: 1, 1
- pyruvate to cytochrome bo oxidase electron transfer: 1, 3
- pyruvate to cytochrome bd oxidase electron transfer: 1, 3
- cis-genanyl-CoA degradation: 1, 1
- 4-toluenecarboxylate degradation: 1, 2
- L-carnitine degradation I: 1, 2
- D-glucosaminate degradation: 1, 1
- 3,6-anhydro-alpha-L-galactopyranose degradation: 1, 1
- conversion of succinate to propanoate: 1, 2
- tetracenomycin C biosynthesis: 1, 2
- sulfoquinovose degradation I: 1, 1
- pectin degradation I: 1, 1

Biomass reaction Archaeal biomass reaction: 24.3315 H2O + 30.2005 ATP + 0.00206377 NAD + 0.36112 L-Glutamate + 9.38079e-05 NADH + 0.36112 L-Glutamine + 0.000938079 AMP + 9.38079e-05 Acetyl-CoA + 4.69039e-05 CoA + 9.38079e-05 NADP + 0.000375231 NADPH + 0.299894 L-Serine + 0.205221 L-Aspartate + 0.370191 L-Alanine + 0.236855 GTP + 0.447857 L-Lysine + 0.205221 L-Asparagine + 0.15872 UTP + 0.146995 CTP + 0.157033 L-Methionine + 0.0753987 L-Tryptophan + 0.24377 L-Phenylalanine + 0.153632 L-Tyrosine + 0.0788002 L-Cysteine + 0.566341 Glycine + 9.38079e-05 Tetrahydrofolate + 0.25851 L-Threonine + 0.26758 L-Arginine + 0.039251 dATP + 0.0245777 Putrescine + 0.113382 L-Histidine + 0.425748 L-Valine + 4.69039e-05 Succinyl-CoA + 0.0254954 dGTP + 0.480738 L-Leucine + 0.374159 L-Isoleucine + 0.222795 L-Proline + 0.00120667 Glycogen + 0.039251 TTP + 0.0254954 dCTP + 0.000750463 Coenzyme F420-2 + 0.0193244 CoM + 0.000469039 HTP + 0.00187616 Factor F430 + 0.00440897 Homospermidine + 2.3452e-05 coenzyme F390 (adenosine) + 2.3452e-05 coenzyme F390 (guanosine) + 0.0221387 tetrahydrosarcinapterin + 0.00440897 Coalpha-[alpha-(5-hydroxybenzimidazolyl)]-Cobeta-adenosylcobamide + 0.00244823 2-O-(3’-hydroxy)phytanyl-3-O-phytanyl-sn-glycero-l-phosphoethanolamine + 0.0091582 2-O-(3’-hydroxy)phytanyl-3-O-phytanyl-sn-glycerol-1-phospho-3’’-sn-glycerol + 0.0122412 2-O-(3'-hydroxyl)phytanyl-3-O-phytanyl-sn-glycero-1-phospho-myo-inositol + 0.0104277 2-O-(3’-hydroxy)phytanyl-3-O-phytanyl-sn-glycero-l-phosphoserine + 0.000634726 2,3-O-phytanyl-sn-glycero-1-phosphoethanolamine + 0.000634726 2,3-di-O-phytanyl-sn-glycerol-1-phospho-3’-sn-glycerol + 0.00244823 2,3-O-phytanyl-sn-glycero-1-phospho-myo-inositol + 0.00117878 2,3-O-phytanyl-sn-glycero-1-phosphoserine + 0.0146894 glucosaminyl archaetidyl-myo-inositol => 0.868838 PPi + 30 Phosphate + 30 H+ + 29.9981 ADP + Biomass